universal_model (complicatedZ/CGP): Tyrosine metabolism
Organism: an organism or community that the file does not name
36 reactions and 48 genes.

1. 3, 4-Dihydroxyphenylethyleneglycol:NAD+ Oxidoreductase, EC 1.1.1.1
   3,4-Dihydroxymandelaldehyde + H+ + NADH <=> 3,4-Dihydroxyphenylethyleneglycol + NAD+  (cytosol)
   Genes: g.2555.peg.1706

2. Arogenate dehydrogenase (NAD+), EC 1.3.1.43
   L-Arogenate + NAD+ <=> CO2 + NADH + L-tyrosine  (cytosol)
   Genes: 591001.3.1597_24.peg

3. Tyrosine Transaminase, EC 2.6.1.1, 2.6.1.5, 2.6.1.57, 2.6.1.9
   2-Oxoglutarate + L-tyrosine <=> 3-(4-hydroxyphenyl)pyruvate + L-glutamate  (cytosol)
   Genes: 591001.3.509_21_16.peg or 591001.3.509_21_16.peg or 591001.3.743_21_16.peg or 591001.3.743_21_16.peg or 591001.3.947_20.peg

4. 4-Hydroxyphenylpyruvate:Oxygen Oxidoreductase, EC 1.13.11.27
   3-(4-hydroxyphenyl)pyruvate + O2 => CO2 + homogentisate  (cytosol)
   Genes: DJ41_RS10815

5. Homogentisate:Oxygen 1, 2-Oxidoreductase (Decyclizing), EC 1.13.11.5
   O2 + homogentisate => H+ + 4-maleylacetoacetate  (cytosol)
   Genes: BN1197_RS04610

6. Homogentisate oxidase
   H+ + O2 + homogentisate <=> CO2 + H2O + Gentisate aldehyde  (cytosol)
   Genes: WP_004693259.1

7. Aldehyde Oxidase Tyrosine Metabolism, EC 1.2.3.1
   Hydrogen peroxide + H+ + 2,5-dihydroxybenzoate <=> H2O + O2 + Gentisate aldehyde  (cytosol)
   Genes: WP_003434362.1 or WP_003435106.1 or WP_009897245.1

8. indolepyruvate ferredoxin oxidoreductase (hydroxyphenylpyvurate), EC 1.2.7.8
   3-(4-hydroxyphenyl)pyruvate + CoA + Oxidized ferredoxin + H+ <=> CO2 + Reduced ferredoxin + 4-Hydroxyphenylacetyl-CoA  (cytosol)

9. phenylacetate-CoA ligase (hydroxyphenylacetate), EC 6.2.1.-
   ATP + CoA + 4-hydroxyphenylacetate <=> AMP + Diphosphate + 4-Hydroxyphenylacetyl-CoA  (cytosol)

10. 4-Hydroxyphenylpyruvate:oxygen oxidoreductase (decarboxylating)
   2 3-(4-hydroxyphenyl)pyruvate + O2 => 2 CO2 + 2 4-hydroxyphenylacetate  (cytosol)
   Genes: I581_RS06020 or WP_002288384.1

11. 4-hydroxyphenylacetate,nadh[c]:oxygen oxidoreductase (3-hydroxylating), EC 1.14.13.3
   H+ + NADH + O2 + 4-hydroxyphenylacetate => H2O + NAD+ + (3,4-dihydroxyphenyl)acetate  (cytosol)
   Genes: Bacillus_subtilis_B_1__.RAST.CDS.3301

12. 3,4-dihydroxyphenylacetate 2,3-dioxygenase, EC 1.13.11.15
   O2 + (3,4-dihydroxyphenyl)acetate => H+ + 5-Carboxymethyl-2-hydroxymuconate semialdehyde  (cytosol)
   Genes: (YP_003611269.1 or ECL_00756) or (ECL_00756 or YP_003611269.1)

13. 4 carboxy 2 hydroxymuconate 6 semialdehyde dehydrogenase, EC 1.1.1.312
   H2O + NAD+ + 5-Carboxymethyl-2-hydroxymuconate semialdehyde => 2 H+ + NADH + 5-Carboxymethyl-2-hydroxymuconate  (cytosol)
   Genes: YP_003611270.1 or ECL_00757

14. 5 carboxymethyl 2 hydroxymuconate delta isomerase, EC 5.3.3.10
   5-Carboxymethyl-2-hydroxymuconate <=> 5-Carboxy-2-oxohept-3-enedioate  (cytosol)
   Genes: DJ41_RS16850

15. 5 carboxy 2 oxohept 3 enedioate decarboxylation, EC 4.1.1.68
   H+ + 5-Carboxy-2-oxohept-3-enedioate => CO2 + 2-Hydroxyhepta-2-4-dienedioate  (cytosol)
   Genes: 349741.23.peg.80

16. 2-hydroxyhepta-2,4-diene-1,7-dioate isomerase, EC 4.1.1.68
   2-Hydroxyhepta-2-4-dienedioate <=> 2-Oxohept-3-ene-1,7-dioate  (cytosol)
   Genes: 349741.23.peg.80

17. 2-oxo-hept-3-ene-1,7-dioate hydratase, EC 4.2.1.-
   H2O + 2-Oxohept-3-ene-1,7-dioate => 2,4-Dihydroxyhept-2-enedioate  (cytosol)
   Genes: YP_003611267.1 or ECL_00754

18. 2,4-dihydroxyhept-2-ene-1,7-dioic acid aldolase, EC 4.1.2.52
   2,4-Dihydroxyhept-2-enedioate => Pyruvate + Succinic semialdehyde  (cytosol)
   Genes: 476272.5.peg.3030 or 476272.5.peg.714

19. 4-hydroxyphenylacetate decarboxylase, EC 4.1.1.83
   4-hydroxyphenylacetate => CO2 + p-Cresol  (cytosol)
   Genes: 476272.5.2461_39.peg or 476272.5.2462_40.peg or 476272.5.3272_40.peg or 476272.5.3273_39.peg

20. 2-iminoacetate synthase
   S-Adenosyl-L-methionine + NADPH + L-tyrosine <=> 5-Deoxyadenosine + H+ + L-methionine + NADP+ + Iminoglycine + p-Cresol  (cytosol)
   Genes: 349741.6.1265.peg

21. L tyrosine phenol lyase deaminating pyruvate forming, EC 4.1.99.19
   H2O + L-tyrosine => Ammonium + Phenol + Pyruvate  (cytosol)

22. Arogenate dehydrogenase (NADP+), EC 1.3.1.78
   L-Arogenate + NADP+ <=> CO2 + NADPH + L-tyrosine  (cytosol)
   Genes: 367928.17.peg.1152

23. L-Tyrosine Carboxy-Lyase, EC 4.1.1.25, 4.1.1.28
   H+ + L-tyrosine => CO2 + Tyramine  (cytosol)
   Genes: 1139219.4.2104.peg

24. Tyramine:Oxygen Oxidoreductase (Deaminating) (Flavin-Containing) (Cytosol), EC 1.4.3.21, 1.4.3.4, 1.4.9.2, 1.4.99.4
   H2O + O2 + Tyramine => Hydrogen peroxide + Ammonium + (4-hydroxyphenyl)acetaldehyde  (cytosol)
   Genes: DJ41_RS17970

25. 4-Hydroxyphenylethanol:NAD+ oxidoreductase
   NAD+ + Tyrosol <=> H+ + NADH + (4-hydroxyphenyl)acetaldehyde  (cytosol)
   Genes: WP_005686583.1

26. Catechol O-Methyltransferase, EC 2.1.1.6
   S-Adenosyl-L-methionine + Tyramine => S-Adenosyl-L-homocysteine + H+ + N-methyltyraminium  (cytosol)
   Genes: M018_RS0112050

27. prephenate dehydrogenase, EC 1.3.1.12
   NAD+ + Prephenate => 3-(4-hydroxyphenyl)pyruvate + CO2 + NADH  (cytosol)
   Genes: 591001.3.1597_24.peg

28. PrephenateNADP+ oxidoreductase(decarboxylating), EC 1.3.1.13
   NADP+ + Prephenate => 3-(4-hydroxyphenyl)pyruvate + CO2 + NADPH  (cytosol)
   Genes: g.2555.peg.632

29. Gentisate:oxygen 1,2-oxidoreductase (decyclizing)
   O2 + 2,5-dihydroxybenzoate <=> H+ + Maleylpyruvate  (cytosol)
   Genes: HMPREF0015_RS10270

30. 3-Maleylpyruvate cis-trans-isomerase
   Maleylpyruvate <=> 3-Fumarylpyruvate  (cytosol)
   Genes: WP_004639321.1 or WP_004639425.1 or WP_004638294.1 or WP_004637361.1

31. ATP:[protein]-L-tyrosine O-phosphotransferase (receptor-type)
   ATP + H+ + Protein tyrosine <=> ADP + Protein Tyrosine Phosphate  (cytosol)
   Genes: WP_004638488.1 or WP_004638714.1 or WP_004637509.1 or WP_004641648.1 or WP_004639268.1

32. 3-Hydroxyphenylacetate,NADH:oxygen oxidoreductase (3-hydroxylating), EC 1.14.13.3
   H+ + NADH + O2 + 3-Hydroxyphenylacetate => H2O + NAD+ + (3,4-dihydroxyphenyl)acetate  (cytosol)
   Genes: Bacillus_subtilis_B_1__.RAST.CDS.3301

33. Fumarylacetoacetase, EC 3.7.1.2
   H2O + 4-fumarylacetoacetate(2-) => Acetoacetate + Fumarate + H+  (cytosol)
   Genes: BQ2674_RS03790

34. 3-Hydroxy-L-Tyrosine Carboxy-Lyase, EC 4.1.1.28
   H+ + L-dopa => CO2 + Dopamine  (cytosol)
   Genes: 1139219.4.2104.peg

35. Dopachrome Tautomerase, EC 5.3.3.12
   L-dopachromate <=> 5,6-dihydroxyindole-2-carboxylate  (cytosol)
   Genes: WP_038807158.1 or K685_RS0125770

36. Methylamine:(acceptor) oxidoreductase (deaminating)
   Oxidized ferredoxin + H2O + methylammonium => formaldehyde + Reduced ferredoxin + Ammonium  (cytosol)